De Novo Triacylglycerol Biosynthesis TG(24:1(15Z)/18:3(9Z,12Z,15Z)/20:5(5Z,8Z,11Z,14Z,17Z)) (PW158230)

Organism: Bos taurus
Category: Metabolic
Propagated by homology from PW024935

Summary:
A triglyceride (TG, triacylglycerol, TAG, or triacylglyceride) is an ester derived from glycerol and three fatty acids. Triglycerides are the main constituents of body fat in humans and other animals, as well as vegetable fat. They are also present in the blood to enable the bidirectional transference of adipose fat and blood glucose from the liver, and are a major component of human skin oils. (Wikipedia) De novo biosynthesis of triglycerides is also known as the phosphatidic acid pathway, and it is mainly associated with the liver and adipose tissue. All membrane-localized enzymes are coloured dark green in the image. First, dihydroxyacetone phosphate (or glycerone phosphate) from glycolysis is used by the cytosolic enzyme glycerol-3-phosphate dehydrogenase [NAD(+)] to synthesize sn-glycerol 3-phosphate. Second, the mitochondrial outer membrane enzyme glycerol-3-phosphate acyltransferase esterifies an acyl-group to the sn-1 position of sn-glycerol 3-phosphate to form 1-acyl-sn-glycerol 3-phosphate (lysophosphatidic acid or LPA). The next three steps are localized to the endoplasmic reticulum membrane. The enzyme 1-acyl-sn-glycerol-3-phosphate acyltransferase converts LPA into phosphatidic acid (1,2-diacyl-sn-glycerol 3-phosphate) by esterifying an acyl-group to the sn-2 position of the glycerol backbone. Next, magnesium-dependent phosphatidate phosphatase catalyzes the conversion of phosphatidic acid into diacylglycerol. Last, the enzyme diacylglycerol O-acyltransferase synthesizes triacylglycerol from diacylglycerol and a fatty acyl-CoA.

Reactions among these elements:
1. Dihydroxyacetone phosphate + NADH => Glycerol 3-phosphate + NAD; enzyme: Glycerol-3-phosphate dehydrogenase [NAD(+)], cytoplasmic (GPD1)
2. Nervonoyl-CoA + Glycerol 3-phosphate => Coenzyme A + LysoPA(24:1(15Z)/0:0); enzyme: Glycerol-3-phosphate acyltransferase (GNPAT)
3. LysoPA(24:1(15Z)/0:0) + α-Linolenoyl-CoA => Coenzyme A + PA(24:1(15Z)/18:3(9Z,12Z,15Z)); enzyme: 1-Acyl-sn-glycerol-3-phosphate acyltransferase
4. PA(24:1(15Z)/18:3(9Z,12Z,15Z)) + Water => DG(24:1(15Z)/18:3(9Z,12Z,15Z)/0:0) + Phosphate; enzyme: Phosphatidate phosphatase
5. DG(24:1(15Z)/18:3(9Z,12Z,15Z)/0:0) + Eicosapentaenoyl-CoA => TG(24:1(15Z)/18:3(9Z,12Z,15Z)/20:5(5Z,8Z,11Z,14Z,17Z)) + Coenzyme A; enzyme: Diacylglycerol O-acyltransferase

Proteins:
Glycerol-3-phosphate dehydrogenase [NAD(+)], cytoplasmic (GPD1, Q5EA88)

Metabolites:
Coenzyme A; DG(24:1(15Z)/18:3(9Z,12Z,15Z)/0:0); Dihydroxyacetone phosphate; Eicosapentaenoyl-CoA; Glycerol 3-phosphate; Hydrogen Ion; LysoPA(24:1(15Z)/0:0); NAD; NADH; Nervonoyl-CoA; PA(24:1(15Z)/18:3(9Z,12Z,15Z)); Phosphate; TG(24:1(15Z)/18:3(9Z,12Z,15Z)/20:5(5Z,8Z,11Z,14Z,17Z)); Water; α-Linolenoyl-CoA